De Novo Triacylglycerol Biosynthesis TG(20:0/16:1(9Z)/22:5(4Z,7Z,10Z,13Z,16Z)) (SMP0152722)

Organism: Bos taurus
Category: Metabolite Pathway / Metabolic
Propagated by homology from SMP0019060

Description
A triglyceride (TG, triacylglycerol, TAG, or triacylglyceride) is an ester derived from glycerol and three fatty acids. Triglycerides are the main constituents of body fat in humans and other animals, as well as vegetable fat. They are also present in the blood to enable the bidirectional transference of adipose fat and blood glucose from the liver, and are a major component of human skin oils. (Wikipedia) De novo biosynthesis of triglycerides is also known as the phosphatidic acid pathway, and it is mainly associated with the liver and adipose tissue. All membrane-localized enzymes are coloured dark green in the image. First, dihydroxyacetone phosphate (or glycerone phosphate) from glycolysis is used by the cytosolic enzyme glycerol-3-phosphate dehydrogenase [NAD(+)] to synthesize sn-glycerol 3-phosphate. Second, the mitochondrial outer membrane enzyme glycerol-3-phosphate acyltransferase esterifies an acyl-group to the sn-1 position of sn-glycerol 3-phosphate to form 1-acyl-sn-glycerol 3-phosphate (lysophosphatidic acid or LPA). The next three steps are localized to the endoplasmic reticulum membrane. The enzyme 1-acyl-sn-glycerol-3-phosphate acyltransferase converts LPA into phosphatidic acid (1,2-diacyl-sn-glycerol 3-phosphate) by esterifying an acyl-group to the sn-2 position of the glycerol backbone. Next, magnesium-dependent phosphatidate phosphatase catalyzes the conversion of phosphatidic acid into diacylglycerol. Last, the enzyme diacylglycerol O-acyltransferase synthesizes triacylglycerol from diacylglycerol and a fatty acyl-CoA.

Reactions among these elements
1. Dihydroxyacetone phosphate + NADH => Glycerol 3-phosphate + NAD; catalyst: Glycerol-3-phosphate dehydrogenase [NAD(+)], cytoplasmic (GPD1)
2. Eicosanoyl-CoA + Glycerol 3-phosphate => Coenzyme A + LysoPA(20:0/0:0); catalyst: Glycerol-3-phosphate acyltransferase (GNPAT)
3. LysoPA(20:0/0:0) + Palmitoleyl-CoA => Coenzyme A + PA(20:0/16:1(9Z)); catalyst: 1-Acyl-sn-glycerol-3-phosphate acyltransferase
4. PA(20:0/16:1(9Z)) + Water => DG(20:0/16:1(9Z)/0:0) + Phosphate; catalyst: Phosphatidate phosphatase
5. DG(20:0/16:1(9Z)/0:0) + Osbondoyl-CoA => TG(20:0/16:1(9Z)/22:5(4Z,7Z,10Z,13Z,16Z)) + Coenzyme A; catalyst: Diacylglycerol O-acyltransferase

Proteins
Glycerol-3-phosphate dehydrogenase [NAD(+)], cytoplasmic (GPD1, Q5EA88)

Metabolites
Coenzyme A; DG(20:0/16:1(9Z)/0:0); Dihydroxyacetone phosphate; Eicosanoyl-CoA; Glycerol 3-phosphate; Hydrogen Ion; LysoPA(20:0/0:0); NAD; NADH; Osbondoyl-CoA; PA(20:0/16:1(9Z)); Palmitoleyl-CoA; Phosphate; TG(20:0/16:1(9Z)/22:5(4Z,7Z,10Z,13Z,16Z)); Water

References
PMID 16305752, PMID 16276094, PMID 11860120, PMID 19393038, PMID 11827942, PMID 12077321